Carnitine shuttle (mitochondrial) in Homo sapiens
Subsystem of blankName (saracardoso/Metabolic_Models), a genome-scale metabolic model of Homo sapiens. It holds 112 reactions and 8 genes.

1. MAR00161, EC 2.3.1.7
   CoA + O-butanoylcarnitine <=> butyryl-CoA + L-carnitine  (mitochondria)
   Genes: CRAT or CPT2
   Evidence: PMID 12133002, 4475632, 5810070

2. MAR00160
   L-carnitine [cytosol] + O-butanoylcarnitine [mitochondria] <=> L-carnitine [mitochondria] + O-butanoylcarnitine [cytosol]
   Genes: SLC25A20
   Evidence: PMID 14598172, 18406340, 6361812, 8132483, 1735445, 1988962, 2351134, 2355017, 7892212

3. MAR00162
   L-carnitine [mitochondria] + L-octanoylcarnitine [cytosol] <=> L-carnitine [cytosol] + L-octanoylcarnitine [mitochondria]
   Genes: SLC25A20
   Evidence: PMID 14598172, 18406340, 6361812, 8132483, 1735445, 1988962, 2351134, 2355017, 7892212

4. MAR02596
   L-carnitine [cytosol] + O-propanoylcarnitine [mitochondria] => L-carnitine [mitochondria] + O-propanoylcarnitine [cytosol]
   Genes: SLC25A20 or SLC25A29
   Evidence: PMID 14598172, 18406340, 6361812, 8132483, 1735445, 1988962, 2351134, 2355017, 7892212 Closed in the default model.

5. MAR00163, EC 2.3.1.137
   CoA + L-octanoylcarnitine <=> L-carnitine + octanoyl-CoA  (mitochondria)
   Genes: CROT
   Evidence: PMID 1735445, 1988962, 2355017, 6361812, 7892212

6. MAR02592
   L-carnitine [mitochondria] + O-acetylcarnitine [cytosol] => L-carnitine [cytosol] + O-acetylcarnitine [mitochondria]
   Genes: SLC25A20 or SLC25A29
   Evidence: PMID 14598172, 18406340, 6361812, 8132483, 1735445, 1988962, 2351134, 2355017, 7892212 Closed in the default model.

7. MAR02603
   dodecanoylcarnitine [mitochondria] + L-carnitine [cytosol] <=> dodecanoylcarnitine [cytosol] + L-carnitine [mitochondria]
   Genes: SLC22A9 or SLC22A1 or SLC25A20 or SLC25A29 or SLC22A4

8. MAR02593, EC 2.3.1.7
   CoA + O-acetylcarnitine <=> acetyl-CoA + L-carnitine  (mitochondria)
   Genes: CRAT or CPT2
   Evidence: PMID 14598172, 2351134, 6361812, 8132483

9. MAR02598, EC 2.3.1.7
   CoA + O-propanoylcarnitine <=> L-carnitine + propanoyl-CoA  (mitochondria)
   Genes: CRAT or CPT2
   Evidence: PMID 12133002, 4475632, 5810070

10. MAR02600
   L-carnitine [mitochondria] + malonyl-carnitin [cytosol] => L-carnitine [cytosol] + malonyl-carnitin [mitochondria]
   Genes: SLC22A9 or SLC22A1 or SLC25A20 or SLC25A29 or SLC22A4
   Evidence: PMID 14598172, 18406340, 6361812, 8132483, 1735445, 1988962, 2351134, 2355017, 7892212 Closed in the default model.

11. MAR02606
   L-carnitine [cytosol] + tridecanoylcarnitine [mitochondria] => L-carnitine [mitochondria] + tridecanoylcarnitine [cytosol]
   Genes: SLC22A9 or SLC22A1 or SLC25A20 or SLC25A29 or SLC22A4 Closed in the default model.

12. MAR02604, EC 2.3.1.7
   CoA + dodecanoylcarnitine <=> lauroyl-CoA + L-carnitine  (mitochondria)
   Genes: CRAT or CPT2

13. MAR02612
   L-carnitine [cytosol] + tetradecenoylcarnitine(5) [mitochondria] <=> L-carnitine [mitochondria] + tetradecenoylcarnitine(5) [cytosol]
   Genes: SLC22A9 or SLC22A1 or SLC25A20 or SLC25A29 or SLC22A4

14. MAR02613, EC 2.3.1.7
   (9E)-tetradecenoyl-CoA + L-carnitine => CoA + tetradecenoylcarnitine(5)  (mitochondria)
   Genes: CRAT or CPT2 Closed in the default model.

15. MAR02618, EC 2.3.1.7
   (7Z)-tetradecenoyl-CoA + L-carnitine => CoA + tetradecenoylcarnitine(7)  (mitochondria)
   Genes: CRAT or CPT2 Closed in the default model.

16. MAR02616
   L-carnitine [cytosol] + tetradecenoylcarnitine(7) [mitochondria] => L-carnitine [mitochondria] + tetradecenoylcarnitine(7) [cytosol]
   Genes: SLC22A9 or SLC22A1 or SLC25A20 or SLC25A29 or SLC22A4 Closed in the default model.

17. MAR02622, EC 2.3.1.7
   5-tetradecenoyl-CoA + L-carnitine => CoA + tetradecenoylcarnitine(9)  (mitochondria)
   Genes: CRAT or CPT2 Closed in the default model.

18. MAR02621
   L-carnitine [cytosol] + tetradecenoylcarnitine(9) [mitochondria] => L-carnitine [mitochondria] + tetradecenoylcarnitine(9) [cytosol]
   Genes: SLC22A9 or SLC22A1 or SLC25A20 or SLC25A29 or SLC22A4 Closed in the default model.

19. MAR02624
   L-carnitine [cytosol] + pentadecanoylcarnitine [mitochondria] <=> L-carnitine [mitochondria] + pentadecanoylcarnitine [cytosol]
   Genes: SLC22A9 or SLC22A1 or SLC25A20 or SLC25A29 or SLC22A4

20. MAR02630, EC 2.3.1.7
   CoA + L-palmitoylcarnitine <=> L-carnitine + palmitoyl-CoA  (mitochondria)
   Genes: CRAT or CPT2
   Evidence: PMID 1735445, 1988962, 2355017, 6361812, 7892212, 7711730

21. MAR02635, EC 2.3.1.7
   7-hexadecenoyl-CoA + L-carnitine => CoA + hexadecenoylcarnitine(9)  (mitochondria)
   Genes: CRAT or CPT2 Closed in the default model.

22. MAR02634
   hexadecenoylcarnitine(9) [mitochondria] + L-carnitine [cytosol] => hexadecenoylcarnitine(9) [cytosol] + L-carnitine [mitochondria]
   Genes: SLC22A9 or SLC22A1 or SLC25A20 or SLC25A29 or SLC22A4 Closed in the default model.

23. MAR02638
   L-carnitine [cytosol] + palmitoleoyl-carnitine [mitochondria] <=> L-carnitine [mitochondria] + palmitoleoyl-carnitine [cytosol]
   Genes: SLC22A9 or SLC22A1 or SLC25A20 or SLC25A29 or SLC22A4
   Evidence: PMID 14598172, 18406340, 6361812, 8132483, 1735445, 1988962, 2351134, 2355017, 7892212

24. MAR02646, EC 2.3.1.7
   CoA + heptadecanoylcarnitine <=> heptadecanoyl-CoA + L-carnitine  (mitochondria)
   Genes: CRAT or CPT2

25. MAR02650, EC 2.3.1.7
   (10Z)-heptadecenoyl-CoA + L-carnitine => CoA + heptadecenoylcarnitine(7)  (mitochondria)
   Genes: CRAT or CPT2 Closed in the default model.

26. MAR02649
   heptadecenoylcarnitine(7) [mitochondria] + L-carnitine [cytosol] => heptadecenoylcarnitine(7) [cytosol] + L-carnitine [mitochondria]
   Genes: SLC22A9 or SLC22A1 or SLC25A20 or SLC25A29 or SLC22A4 Closed in the default model.

27. MAR02653, EC 2.3.1.7
   9-heptadecenoyl-CoA + L-carnitine => CoA + heptadecenoylcarnitine(8)  (mitochondria)
   Genes: CRAT or CPT2 Closed in the default model.

28. MAR02652
   heptadecenoylcarnitine(8) [mitochondria] + L-carnitine [cytosol] => heptadecenoylcarnitine(8) [cytosol] + L-carnitine [mitochondria]
   Genes: SLC22A9 or SLC22A1 or SLC25A20 or SLC25A29 or SLC22A4 Closed in the default model.

29. MAR02655
   L-carnitine [cytosol] + stearoylcarnitine [mitochondria] <=> L-carnitine [mitochondria] + stearoylcarnitine [cytosol]
   Genes: SLC22A9 or SLC22A1 or SLC25A20 or SLC25A29 or SLC22A4

30. MAR02659, EC 2.3.1.7
   (13Z)-octadecenoyl-CoA + L-carnitine => CoA + octadecenoylcarnitine(5)  (mitochondria)
   Genes: CRAT or CPT2 Closed in the default model.

31. MAR02658
   L-carnitine [cytosol] + octadecenoylcarnitine(5) [mitochondria] => L-carnitine [mitochondria] + octadecenoylcarnitine(5) [cytosol]
   Genes: SLC22A9 or SLC22A1 or SLC25A20 or SLC25A29 or SLC22A4 Closed in the default model.

32. MAR02667
   (9E)-octadecenoylcarnitine [cytosol] + L-carnitine [mitochondria] => (9E)-octadecenoylcarnitine [mitochondria] + L-carnitine [cytosol]
   Genes: SLC22A9 or SLC22A1 or SLC25A20 or SLC25A29 or SLC22A4 Closed in the default model.

33. MAR02609
   L-carnitine [cytosol] + tetradecanoylcarnitine [mitochondria] => L-carnitine [mitochondria] + tetradecanoylcarnitine [cytosol]
   Genes: SLC22A9 or SLC22A1 or SLC25A20 or SLC25A29 or SLC22A4 Closed in the default model.

34. MAR02668, EC 2.3.1.7
   (9E)-octadecenoyl-CoA + L-carnitine => (9E)-octadecenoylcarnitine + CoA  (mitochondria)
   Genes: CRAT or CPT2 Closed in the default model.

35. MAR02671, EC 2.3.1.7
   (7Z)-octadecenoyl-CoA + L-carnitine => CoA + octadecenoylcarnitine(11)  (mitochondria)
   Genes: CRAT or CPT2 Closed in the default model.

36. MAR02670
   L-carnitine [cytosol] + octadecenoylcarnitine(11) [mitochondria] => L-carnitine [mitochondria] + octadecenoylcarnitine(11) [cytosol]
   Genes: SLC22A9 or SLC22A1 or SLC25A20 or SLC25A29 or SLC22A4 Closed in the default model.

37. MAR02673
   (6Z,9Z)-octadecadienoylcarnitine [cytosol] + L-carnitine [mitochondria] => (6Z,9Z)-octadecadienoylcarnitine [mitochondria] + L-carnitine [cytosol]
   Genes: SLC22A9 or SLC22A1 or SLC25A20 or SLC25A29 or SLC22A4 Closed in the default model.

38. MAR02674, EC 2.3.1.7
   (6Z,9Z)-octadecadienoyl-CoA + L-carnitine <=> (6Z,9Z)-octadecadienoylcarnitine + CoA  (mitochondria)
   Genes: CRAT or CPT2

39. MAR02629
   L-carnitine [cytosol] + L-palmitoylcarnitine [mitochondria] => L-carnitine [mitochondria] + L-palmitoylcarnitine [cytosol]
   Genes: SLC22A9 or SLC22A1 or SLC25A20 or SLC25A29 or SLC22A4
   Evidence: PMID 14598172, 18406340, 6361812, 8132483, 1735445, 1988962, 2351134, 2355017, 7892212, 9399886 Closed in the default model.

40. MAR02679
   eicosanoylcarnitine [mitochondria] + L-carnitine [cytosol] <=> eicosanoylcarnitine [cytosol] + L-carnitine [mitochondria]
   Genes: SLC22A9 or SLC22A1 or SLC25A20 or SLC25A29 or SLC22A4

41. MAR02682
   eicosenoylcarnitine(7) [mitochondria] + L-carnitine [cytosol] <=> eicosenoylcarnitine(7) [cytosol] + L-carnitine [mitochondria]
   Genes: SLC22A9 or SLC22A1 or SLC25A20 or SLC25A29 or SLC22A4

42. MAR02683, EC 2.3.1.7
   (13Z)-eicosenoyl-CoA + L-carnitine <=> CoA + eicosenoylcarnitine(7)  (mitochondria)
   Genes: CRAT or CPT2

43. MAR02686, EC 2.3.1.7
   (11Z)-eicosenoyl-CoA + L-carnitine => CoA + eicosenoylcarnitine(9)  (mitochondria)
   Genes: CRAT or CPT2 Closed in the default model.

44. MAR02685
   eicosenoylcarnitine(9) [mitochondria] + L-carnitine [cytosol] => eicosenoylcarnitine(9) [cytosol] + L-carnitine [mitochondria]
   Genes: SLC22A9 or SLC22A1 or SLC25A20 or SLC25A29 or SLC22A4 Closed in the default model.

45. MAR02689, EC 2.3.1.7
   9-eicosenoyl-CoA + L-carnitine => CoA + eicosenoylcarnitine(11)  (mitochondria)
   Genes: CRAT or CPT2 Closed in the default model.

46. MAR02688
   eicosenoylcarnitine(11) [mitochondria] + L-carnitine [cytosol] => eicosenoylcarnitine(11) [cytosol] + L-carnitine [mitochondria]
   Genes: SLC22A9 or SLC22A1 or SLC25A20 or SLC25A29 or SLC22A4 Closed in the default model.

47. MAR02691
   (8Z,11Z)-eicosadienoylcarnitine [cytosol] + L-carnitine [mitochondria] => (8Z,11Z)-eicosadienoylcarnitine [mitochondria] + L-carnitine [cytosol]
   Genes: SLC22A9 or SLC22A1 or SLC25A20 or SLC25A29 or SLC22A4 Closed in the default model.

48. MAR02644
   heptadecanoylcarnitine [mitochondria] + L-carnitine [cytosol] => heptadecanoylcarnitine [cytosol] + L-carnitine [mitochondria]
   Genes: SLC22A9 or SLC22A1 or SLC25A20 or SLC25A29 or SLC22A4 Closed in the default model.

49. MAR02692, EC 2.3.1.7
   (8Z,11Z)-eicosadienoyl-CoA + L-carnitine => (8Z,11Z)-eicosadienoylcarnitine + CoA  (mitochondria)
   Genes: CRAT or CPT2 Closed in the default model.

50. MAR02695
   (5Z,8Z,11Z)-eicosatrienoylcarnitine [cytosol] + L-carnitine [mitochondria] => (5Z,8Z,11Z)-eicosatrienoylcarnitine [mitochondria] + L-carnitine [cytosol]
   Genes: SLC22A9 or SLC22A1 or SLC25A20 or SLC25A29 or SLC22A4 Closed in the default model.

51. MAR02661
   L-carnitine [cytosol] + octadecenoylcarnitine(7) [mitochondria] => L-carnitine [mitochondria] + octadecenoylcarnitine(7) [cytosol]
   Genes: SLC22A9 or SLC22A1 or SLC25A20 or SLC25A29 or SLC22A4 Closed in the default model.

52. MAR02697, EC 2.3.1.7
   (5Z,8Z,11Z)-eicosatrienoyl-CoA + L-carnitine => (5Z,8Z,11Z)-eicosatrienoylcarnitine + CoA  (mitochondria)
   Genes: CRAT or CPT2 Closed in the default model.

53. MAR02700
   heneicosanoylcarnitine [mitochondria] + L-carnitine [cytosol] <=> heneicosanoylcarnitine [cytosol] + L-carnitine [mitochondria]
   Genes: SLC22A9 or SLC22A1 or SLC25A20 or SLC25A29 or SLC22A4

54. MAR02701, EC 2.3.1.7
   CoA + heneicosanoylcarnitine <=> heneicosanoyl-CoA + L-carnitine  (mitochondria)
   Genes: CRAT or CPT2

55. MAR02703
   docosanoylcarnitine [mitochondria] + L-carnitine [cytosol] <=> docosanoylcarnitine [cytosol] + L-carnitine [mitochondria]
   Genes: SLC22A9 or SLC22A1 or SLC25A20 or SLC25A29 or SLC22A4

56. MAR02704, EC 2.3.1.7
   CoA + docosanoylcarnitine <=> docosanoyl-CoA + L-carnitine  (mitochondria)
   Genes: CRAT or CPT2

57. MAR02706
   docosenoylcarnitine [mitochondria] + L-carnitine [cytosol] <=> docosenoylcarnitine [cytosol] + L-carnitine [mitochondria]
   Genes: SLC22A9 or SLC22A1 or SLC25A20 or SLC25A29 or SLC22A4

58. MAR02707, EC 2.3.1.7
   (13Z)-docosenoyl-CoA + L-carnitine <=> CoA + docosenoylcarnitine  (mitochondria)
   Genes: CRAT or CPT2

59. MAR02710, EC 2.3.1.7
   (11Z)-docosenoyl-CoA + L-carnitine => CoA + docosenoylcarnitine(11)  (mitochondria)
   Genes: CRAT or CPT2 Closed in the default model.

60. MAR02709
   docosenoylcarnitine(11) [mitochondria] + L-carnitine [cytosol] => docosenoylcarnitine(11) [cytosol] + L-carnitine [mitochondria]
   Genes: SLC22A9 or SLC22A1 or SLC25A20 or SLC25A29 or SLC22A4 Closed in the default model.

61. MAR02715
   (6Z,9Z,12Z,15Z)-octadecatetraenoylcarnitine [cytosol] + L-carnitine [mitochondria] => (6Z,9Z,12Z,15Z)-octadecatetraenoylcarnitine [mitochondria] + L-carnitine [cytosol]
   Genes: SLC22A9 or SLC22A1 or SLC25A20 or SLC25A29 or SLC22A4 Closed in the default model.

62. MAR02716, EC 2.3.1.7
   (6Z,9Z,12Z,15Z)-octadecatetraenoyl-CoA + L-carnitine <=> (6Z,9Z,12Z,15Z)-octadecatetraenoylcarnitine + CoA  (mitochondria)
   Genes: CRAT or CPT2

63. MAR02664
   L-carnitine [cytosol] + L-oleoylcarnitine [mitochondria] => L-carnitine [mitochondria] + L-oleoylcarnitine [cytosol]
   Genes: SLC22A9 or SLC22A1 or SLC25A20 or SLC25A29 or SLC22A4
   Evidence: PMID 14598172, 18406340, 6361812, 8132483, 1735445, 1988962, 2351134, 2355017, 7892212 Closed in the default model.

64. MAR02718
   (8Z,11Z,14Z,17Z)-eicosatetraenoylcarnitine [cytosol] + L-carnitine [mitochondria] <=> (8Z,11Z,14Z,17Z)-eicosatetraenoylcarnitine [mitochondria] + L-carnitine [cytosol]
   Genes: SLC22A9 or SLC22A1 or SLC25A20 or SLC25A29 or SLC22A4

65. MAR02676
   L-carnitine [cytosol] + nonadecanoylcarnitine [mitochondria] => L-carnitine [mitochondria] + nonadecanoylcarnitine [cytosol]
   Genes: SLC22A9 or SLC22A1 or SLC25A20 or SLC25A29 or SLC22A4 Closed in the default model.

66. MAR02719, EC 2.3.1.7
   (8Z,11Z,14Z,17Z)-eicosatetraenoyl-CoA + L-carnitine => (8Z,11Z,14Z,17Z)-eicosatetraenoylcarnitine + CoA  (mitochondria)
   Genes: CRAT or CPT2 Closed in the default model.

67. MAR02722
   (5Z,8Z,11Z,14Z,17Z)-eicosapentaenoylcarnitine [cytosol] + L-carnitine [mitochondria] <=> (5Z,8Z,11Z,14Z,17Z)-eicosapentaenoylcarnitine [mitochondria] + L-carnitine [cytosol]
   Genes: SLC22A9 or SLC22A1 or SLC25A20 or SLC25A29 or SLC22A4

68. MAR02712
   L-carnitine [cytosol] + octadecatrienoylcarnitine [mitochondria] => L-carnitine [mitochondria] + octadecatrienoylcarnitine [cytosol]
   Genes: SLC22A9 or SLC22A1 or SLC25A20 or SLC25A29 or SLC22A4 Closed in the default model.

69. MAR02724, EC 2.3.1.7
   (5Z,8Z,11Z,14Z,17Z)-eicosapentaenoyl-CoA + L-carnitine => (5Z,8Z,11Z,14Z,17Z)-eicosapentaenoylcarnitine + CoA  (mitochondria)
   Genes: CRAT or CPT2 Closed in the default model.

70. MAR02727
   (7Z,10Z,13Z,16Z,19Z)-docosapentaenoylcarnitine [cytosol] + L-carnitine [mitochondria] <=> (7Z,10Z,13Z,16Z,19Z)-docosapentaenoylcarnitine [mitochondria] + L-carnitine [cytosol]
   Genes: SLC22A9 or SLC22A1 or SLC25A20 or SLC25A29 or SLC22A4

71. MAR02731
   docosahexaenoylcarnitine [mitochondria] + L-carnitine [cytosol] => docosahexaenoylcarnitine [cytosol] + L-carnitine [mitochondria]
   Genes: SLC22A9 or SLC22A1 or SLC25A20 or SLC25A29 or SLC22A4 Closed in the default model.

72. MAR02729, EC 2.3.1.7
   (7Z,10Z,13Z,16Z,19Z)-docosapentaenoyl-CoA + L-carnitine => (7Z,10Z,13Z,16Z,19Z)-docosapentaenoylcarnitine + CoA  (mitochondria)
   Genes: CRAT or CPT2 Closed in the default model.

73. MAR02732, EC 2.3.1.7
   (4Z,7Z,10Z,13Z,16Z,19Z)-docosahexaenoyl-CoA + L-carnitine <=> CoA + docosahexaenoylcarnitine  (mitochondria)
   Genes: CRAT or CPT2

74. MAR02734
   (11Z,14Z,17Z)-eicosatrienoylcarnitine [cytosol] + L-carnitine [mitochondria] => (11Z,14Z,17Z)-eicosatrienoylcarnitine [mitochondria] + L-carnitine [cytosol]
   Genes: SLC22A9 or SLC22A1 or SLC25A20 or SLC25A29 or SLC22A4 Closed in the default model.

75. MAR02744
   L-carnitine [cytosol] + linoleic-carnitine [mitochondria] => L-carnitine [mitochondria] + linoleic-carnitine [cytosol]
   Genes: SLC22A9 or SLC22A1 or SLC25A20 or SLC25A29 or SLC22A4 Closed in the default model.

76. MAR02735, EC 2.3.1.7
   (11Z,14Z,17Z)-eicosatrienoyl-CoA + L-carnitine => (11Z,14Z,17Z)-eicosatrienoylcarnitine + CoA  (mitochondria)
   Genes: CRAT or CPT2 Closed in the default model.

77. MAR02737
   13,16,19-docosatrienoylcarnitine [cytosol] + L-carnitine [mitochondria] => 13,16,19-docosatrienoylcarnitine [mitochondria] + L-carnitine [cytosol]
   Genes: SLC22A9 or SLC22A1 or SLC25A20 or SLC25A29 or SLC22A4 Closed in the default model.

78. MAR02748
   gamma-linolenoylcarnitine [mitochondria] + L-carnitine [cytosol] => gamma-linolenoylcarnitine [cytosol] + L-carnitine [mitochondria]
   Genes: SLC22A9 or SLC22A1 or SLC25A20 or SLC25A29 or SLC22A4 Closed in the default model.

79. MAR02738, EC 2.3.1.7
   13,16,19-docosatrienoyl-CoA + L-carnitine => 13,16,19-docosatrienoylcarnitine + CoA  (mitochondria)
   Genes: CRAT or CPT2 Closed in the default model.

80. MAR02740
   10,13,16,19-docosatetraenoylcarnitine [cytosol] + L-carnitine [mitochondria] => 10,13,16,19-docosatetraenoylcarnitine [mitochondria] + L-carnitine [cytosol]
   Genes: SLC22A9 or SLC22A1 or SLC25A20 or SLC25A29 or SLC22A4 Closed in the default model.

81. MAR02753
   eicosatrienoylcarnitine [mitochondria] + L-carnitine [cytosol] <=> eicosatrienoylcarnitine [cytosol] + L-carnitine [mitochondria]
   Genes: SLC22A9 or SLC22A1 or SLC25A20 or SLC25A29 or SLC22A4

82. MAR02741, EC 2.3.1.7
   10,13,16,19-docosatetraenoyl-CoA + L-carnitine => 10,13,16,19-docosatetraenoylcarnitine + CoA  (mitochondria)
   Genes: CRAT or CPT2 Closed in the default model.

83. MAR02750, EC 2.3.1.7
   CoA + gamma-linolenoylcarnitine <=> gamma-linolenoyl-CoA + L-carnitine  (mitochondria)
   Genes: CRAT or CPT2

84. MAR02757
   arachidonyl-carnitine [mitochondria] + L-carnitine [cytosol] <=> arachidonyl-carnitine [cytosol] + L-carnitine [mitochondria]
   Genes: SLC22A9 or SLC22A1 or SLC25A20 or SLC25A29 or SLC22A4

85. MAR02760
   L-carnitine [cytosol] + ocosatetraenoylcarnitine [mitochondria] <=> L-carnitine [mitochondria] + ocosatetraenoylcarnitine [cytosol]
   Genes: SLC22A9 or SLC22A1 or SLC25A20 or SLC25A29 or SLC22A4

86. MAR02761, EC 2.3.1.7
   (7Z,10Z,13Z,16Z)-docosatetraenoyl-CoA + L-carnitine => CoA + ocosatetraenoylcarnitine  (mitochondria)
   Genes: CRAT or CPT2 Closed in the default model.

87. MAR02764
   (4Z,7Z,10Z,13Z,16Z)-docosapentaenoylcarnitine [cytosol] + L-carnitine [mitochondria] => (4Z,7Z,10Z,13Z,16Z)-docosapentaenoylcarnitine [mitochondria] + L-carnitine [cytosol]
   Genes: SLC22A9 or SLC22A1 or SLC25A20 or SLC25A29 or SLC22A4 Closed in the default model.

88. MAR02766, EC 2.3.1.7
   (4Z,7Z,10Z,13Z,16Z)-docosapentaenoyl-CoA + L-carnitine <=> (4Z,7Z,10Z,13Z,16Z)-docosapentaenoylcarnitine + CoA  (mitochondria)
   Genes: CRAT or CPT2

89. MAR02769
   eicosadienoylcarnitine [mitochondria] + L-carnitine [cytosol] => eicosadienoylcarnitine [cytosol] + L-carnitine [mitochondria]
   Genes: SLC22A9 or SLC22A1 or SLC25A20 or SLC25A29 or SLC22A4 Closed in the default model.

90. MAR02770, EC 2.3.1.7
   (11Z,14Z)-eicosadienoyl-CoA + L-carnitine => CoA + eicosadienoylcarnitine  (mitochondria)
   Genes: CRAT or CPT2 Closed in the default model.

91. MAR02772
   (13Z,16Z)-docosadienoylcarnitine [cytosol] + L-carnitine [mitochondria] => (13Z,16Z)-docosadienoylcarnitine [mitochondria] + L-carnitine [cytosol]
   Genes: SLC22A9 or SLC22A1 or SLC25A20 or SLC25A29 or SLC22A4 Closed in the default model.

92. MAR08418
   2,6-dimethylheptanoyl-carnitine [cytosol] + L-carnitine [mitochondria] <=> 2,6-dimethylheptanoyl-carnitine [mitochondria] + L-carnitine [cytosol]

93. MAR08417
   2(S),6-dimethyl-heptanoyl-CoA + L-carnitine <=> 2,6-dimethylheptanoyl-carnitine + CoA  (mitochondria)

94. MAR02773, EC 2.3.1.7
   (13Z,16Z)-docosadienoyl-CoA + L-carnitine => (13Z,16Z)-docosadienoylcarnitine + CoA + H+  (mitochondria)
   Genes: CRAT or CPT2 Closed in the default model.

95. MAR02775
   10,13,16-docosatrienoylcarnitine [cytosol] + L-carnitine [mitochondria] => 10,13,16-docosatrienoylcarnitine [mitochondria] + L-carnitine [cytosol]
   Genes: SLC22A9 or SLC22A1 or SLC25A20 or SLC25A29 or SLC22A4 Closed in the default model.

96. MAR02776, EC 2.3.1.7
   10,13,16-docosatrienoyl-CoA + L-carnitine => 10,13,16-docosatrienoylcarnitine + CoA  (mitochondria)
   Genes: CRAT or CPT2 Closed in the default model.

97. MAR03519
   4(R),8-dimethyl-nonanoyl-CoA + L-carnitine <=> 4,8-dimethylnonanoylcarnitine + CoA  (mitochondria)

98. MAR03520
   4,8-dimethylnonanoylcarnitine [cytosol] + L-carnitine [mitochondria] => 4,8-dimethylnonanoylcarnitine [mitochondria] + L-carnitine [cytosol] Closed in the default model.

99. MAR02601, EC 2.3.1.7
   CoA + malonyl-carnitin => L-carnitine + malonyl-CoA  (mitochondria)
   Genes: CRAT or CPT2
   Evidence: PMID 1735445, 1988962, 2355017, 6361812, 7892212 Closed in the default model.

100. MAR02607, EC 2.3.1.7
   CoA + tridecanoylcarnitine => L-carnitine + tridecanoyl-CoA  (mitochondria)
   Genes: CRAT or CPT2 Closed in the default model.

101. MAR02610, EC 2.3.1.7
   CoA + tetradecanoylcarnitine => L-carnitine + myristoyl-CoA  (mitochondria)
   Genes: CRAT or CPT2 Closed in the default model.

102. MAR02625, EC 2.3.1.7
   CoA + pentadecanoylcarnitine => L-carnitine + pentadecanoyl-CoA  (mitochondria)
   Genes: CRAT or CPT2 Closed in the default model.

103. MAR02640, EC 2.3.1.7
   CoA + palmitoleoyl-carnitine => L-carnitine + palmitoleoyl-CoA  (mitochondria)
   Genes: CRAT or CPT2
   Evidence: PMID 1735445, 1988962, 2355017, 6361812, 7892212 Closed in the default model.

104. MAR02656, EC 2.3.1.7
   CoA + stearoylcarnitine => L-carnitine + stearoyl-CoA  (mitochondria)
   Genes: CRAT or CPT2 Closed in the default model.

105. MAR02662, EC 2.3.1.7
   CoA + octadecenoylcarnitine(7) => cis-vaccenoyl-CoA + L-carnitine  (mitochondria)
   Genes: CRAT or CPT2 Closed in the default model.

106. MAR02665, EC 2.3.1.7
   CoA + L-oleoylcarnitine => L-carnitine + oleoyl-CoA  (mitochondria)
   Genes: CRAT or CPT2
   Evidence: PMID 1735445, 1988962, 2355017, 6361812, 7892212 Closed in the default model.

107. MAR02677, EC 2.3.1.7
   CoA + nonadecanoylcarnitine => L-carnitine + nonadecanoyl-CoA  (mitochondria)
   Genes: CRAT or CPT2 Closed in the default model.

108. MAR02680, EC 2.3.1.7
   CoA + eicosanoylcarnitine => eicosanoyl-CoA + L-carnitine  (mitochondria)
   Genes: CRAT or CPT2 Closed in the default model.

109. MAR02713, EC 2.3.1.7
   CoA + octadecatrienoylcarnitine => L-carnitine + linolenoyl-CoA  (mitochondria)
   Genes: CRAT or CPT2 Closed in the default model.

110. MAR02745, EC 2.3.1.7
   CoA + linoleic-carnitine => L-carnitine + linoleoyl-CoA  (mitochondria)
   Genes: CRAT or CPT2

111. MAR02754, EC 2.3.1.7
   CoA + eicosatrienoylcarnitine => dihomo-gamma-linolenoyl-CoA + L-carnitine  (mitochondria)
   Genes: CRAT or CPT2 Closed in the default model.

112. MAR02758, EC 2.3.1.7
   arachidonyl-carnitine + CoA => arachidonyl-CoA + L-carnitine  (mitochondria)
   Genes: CRAT or CPT2 Closed in the default model.

Genes: SLC25A20, CRAT, CPT2, CROT, SLC25A29, SLC22A9, SLC22A1, SLC22A4